Sphingolipid metabolism in Homo sapiens
Subsystem of reconB (resendislab/Modeling_Heterogeneity_Cancer_Metabolism_MICOM), a genome-scale metabolic model of Homo sapiens. It holds 7 reactions and 7 genes.

reaction | equation | compartment | EC | gene rule | PMID
SERPT: serine C-palmitoyltransferase | proton + L-serine + palmitoyl-CoA(4-) => carbon dioxide + 3-dehydrosphinganinium(1+) + coenzyme A(4-) | cytoplasm | 2.3.1.50 | SPTLC1 and SPTLC2 and SPTLC3 | -
3DSPHR: 3-Dehydrosphinganine reductase | proton + NADPH(4-) + 3-dehydrosphinganinium(1+) => NADP(3-) + sphinganine(1+) | cytoplasm | 1.1.1.102 | KDSR | -
DHCRD1: dihydroceramide desaturase | NADP(3-) + dihydroceramide => proton + NADPH(4-) + N-acylsphingosine | cytoplasm | - | DEGS1 or DEGS1 or DEGS2 | 9188692
SMS: Sphingomyelin synthase (homo sapiens) | phosphatidylcholine + N-acylsphingosine + proton => diglyceride + sphingomyelin d18:1(1+) | cytoplasm | - | SGMS1 | 14685263
SPHMDAc: sphingomyelin deacylase | water + sphingomyelin d18:1(1+) => fatty acid anion + sphingosylphosphocholine acid + proton | cytoplasm | - | - | 12069827
DSAT: dihydrosphingosine N-acyltransferase | sphinganine(1+) + fatty acyl-CoA => 5 proton + coenzyme A(4-) + dihydroceramide | cytoplasm | - | - | -
DHCRD2: dihydroceramide desaturase | dihydroceramide + FAD => N-acylsphingosine + FADH2(2-) | cytoplasm | - | DEGS1 or DEGS1 or DEGS2 | 9188692